A KEGG organism pathway
Organism: Nitratireductor rhodophyticola (Prokaryotes > Bacteria > Alphaproteobacteria > Nitratireductor)
The steps and any description are KEGG's general ones. This genome's genes are matched to them by orthology.

Reactions:
* Catechol => 2-Hydroxymuconate semialdehyde. Catechol + Oxygen <=> 2-Hydroxymuconate semialdehyde (R00816, EC 1.13.11.2). Catalysed by catechol 2,3-dioxygenase: T8J41_16985.
* 2-Hydroxymuconate semialdehyde => 2-Hydroxymuconate. 2-Hydroxymuconate semialdehyde + NAD+ + H2O <=> 2-Hydroxymuconate + NADH + H+ (R02762, EC 1.2.1.85). Catalysed by aminomuconate-semialdehyde/2-hydroxymuconate-6-semialdehyde dehydrogenase: T8J41_00460.
* 2-Hydroxymuconate <=> gamma-Oxalocrotonate (R03966, EC 5.3.2.6). Catalysed by 4-oxalocrotonate tautomerase: T8J41_17895.
* 4-Methylcatechol => 2-Hydroxy-5-methyl-cis,cis-muconic semialdehyde. 4-Methylcatechol + Oxygen <=> 2-Hydroxy-5-methyl-cis,cis-muconic semialdehyde (R05295, EC 1.13.11.2). Catalysed by catechol 2,3-dioxygenase: T8J41_16985.
* 2-Hydroxy-5-methyl-cis,cis-muconic semialdehyde => 2-Hydroxy-5-methyl-cis,cis-muconate. 2-Hydroxy-5-methyl-cis,cis-muconic semialdehyde + NAD+ + H2O <=> 2-Hydroxy-5-methyl-cis,cis-muconate + NADH + H+ (R05353, EC 1.2.1.85). Catalysed by aminomuconate-semialdehyde/2-hydroxymuconate-6-semialdehyde dehydrogenase: T8J41_00460.
* 2-Hydroxy-5-methyl-cis,cis-muconate <=> 2-Oxo-5-methyl-cis-muconate (R05389, EC 5.3.2.6). Catalysed by 4-oxalocrotonate tautomerase: T8J41_17895.
* trans-Cinnamate => cis-3-(3-Carboxyethenyl)-3,5-cyclohexadiene-1,2-diol. trans-Cinnamate + Oxygen + NADH + H+ <=> cis-3-(3-Carboxyethenyl)-3,5-cyclohexadiene-1,2-diol + NAD+ (R06783, EC 1.14.12.19). Catalysed by 3-phenylpropionate/trans-cinnamate dioxygenase ferredoxin reductase component: T8J41_16530, T8J41_21445; 3-phenylpropionate/trans-cinnamate dioxygenase ferredoxin component: T8J41_21440.
* trans-3-Hydroxycinnamate => trans-2,3-Dihydroxycinnamate. trans-3-Hydroxycinnamate + Oxygen + NADH + H+ <=> trans-2,3-Dihydroxycinnamate + H2O + NAD+ (R06787, EC 1.14.13.127). Catalysed by 3-(3-hydroxy-phenyl)propionate hydroxylase: T8J41_01065.
* 2,3-Dihydroxy-p-cumate => 2-Hydroxy-3-carboxy-6-oxo-7-methylocta-2,4-dienoate. 2,3-Dihydroxy-p-cumate + Oxygen <=> 2-Hydroxy-3-carboxy-6-oxo-7-methylocta-2,4-dienoate (R05248, EC 1.13.11.-). Catalysed by 2,3-dihydroxy-p-cumate/2,3-dihydroxybenzoate 3,4-dioxygenase: T8J41_00470, T8J41_00475.
* 2-Hydroxy-3-carboxy-6-oxo-7-methylocta-2,4-dienoate => 2-Hydroxy-6-oxo-7-methylocta-2,4-dienoate. 2-Hydroxy-3-carboxy-6-oxo-7-methylocta-2,4-dienoate <=> 2-Hydroxy-6-oxo-7-methylocta-2,4-dienoate + CO2 (R05377, EC 4.1.1.-). Catalysed by HCOMODA/2-hydroxy-3-carboxy-muconic semialdehyde decarboxylase: T8J41_00465.
* 2-Oxo-2,3-dihydrofuran-5-acetate => 3-Oxoadipate. 2-Oxo-2,3-dihydrofuran-5-acetate + H2O <=> 3-Oxoadipate (R02991, EC 3.1.1.24). Catalysed by 3-oxoadipate enol-lactonase: pcaD (T8J41_01010).
* 3,4-Dihydroxybenzoate => 3-Carboxy-cis,cis-muconate. 3,4-Dihydroxybenzoate + Oxygen <=> 3-Carboxy-cis,cis-muconate (R01631, EC 1.13.11.3). Catalysed by protocatechuate 3,4-dioxygenase, alpha subunit: pcaG (T8J41_12465); protocatechuate 3,4-dioxygenase, beta subunit: pcaH (T8J41_12470).
* 3-Carboxy-cis,cis-muconate => 2-Carboxy-2,5-dihydro-5-oxofuran-2-acetate. 2-Carboxy-2,5-dihydro-5-oxofuran-2-acetate <=> 3-Carboxy-cis,cis-muconate (R03307, EC 5.5.1.2). Catalysed by 3-carboxy-cis,cis-muconate cycloisomerase: T8J41_12460.
* 2-Carboxy-2,5-dihydro-5-oxofuran-2-acetate => 2-Oxo-2,3-dihydrofuran-5-acetate. 2-Carboxy-2,5-dihydro-5-oxofuran-2-acetate <=> 2-Oxo-2,3-dihydrofuran-5-acetate + CO2 (R03470, EC 4.1.1.44). Catalysed by 4-carboxymuconolactone decarboxylase: T8J41_01365, pcaC (T8J41_12475).
* 4-Hydroxybenzoate => 3,4-Dihydroxybenzoate. 4-Hydroxybenzoate + Oxygen + NADPH + H+ <=> 3,4-Dihydroxybenzoate + NADP+ + H2O (R01298, EC 1.14.13.2). Catalysed by p-hydroxybenzoate 3-monooxygenase: pobA (T8J41_12480).
* 2,3-Dihydroxytoluene => 2-Hydroxy-6-keto-2,4-heptadienoate. 2,3-Dihydroxytoluene + Oxygen <=> 2-Hydroxy-6-keto-2,4-heptadienoate (R04089, EC 1.13.11.2). Catalysed by catechol 2,3-dioxygenase: T8J41_16985.
* epsilon-Caprolactone => 6-Hydroxyhexanoic acid. epsilon-Caprolactone + H2O <=> 6-Hydroxyhexanoic acid (R03751, EC 3.1.1.17). Catalysed by gluconolactonase: T8J41_04775.
* 3-Vinylcatechol => 2-Hydroxy-6-oxoocta-2,4,7-trienoate. 3-Vinylcatechol + Oxygen <=> 2-Hydroxy-6-oxoocta-2,4,7-trienoate (R05404, EC 1.13.11.2). Catalysed by catechol 2,3-dioxygenase: T8J41_16985.
* 3-(3-Hydroxyphenyl)propanoic acid => 3-(2,3-Dihydroxyphenyl)propanoate. 3-(3-Hydroxyphenyl)propanoic acid + Oxygen + NADH + H+ <=> 3-(2,3-Dihydroxyphenyl)propanoate + H2O + NAD+ (R06786, EC 1.14.13.127). Catalysed by 3-(3-hydroxy-phenyl)propionate hydroxylase: T8J41_01065.
* Phenylpropanoate => cis-3-(Carboxy-ethyl)-3,5-cyclo-hexadiene-1,2-diol. Phenylpropanoate + Oxygen + NADH + H+ <=> cis-3-(Carboxy-ethyl)-3,5-cyclo-hexadiene-1,2-diol + NAD+ (R06782, EC 1.14.12.19). Catalysed by 3-phenylpropionate/trans-cinnamate dioxygenase ferredoxin reductase component: T8J41_16530, T8J41_21445; 3-phenylpropionate/trans-cinnamate dioxygenase ferredoxin component: T8J41_21440.
* 1-Hydroxymethylnaphthalene => 1-Naphthaldehyde. 1-Hydroxymethylnaphthalene + NAD+ <=> 1-Naphthaldehyde + NADH + H+ (R06917, EC 1.1.1.1). Catalysed by S-(hydroxymethyl)glutathione dehydrogenase / alcohol dehydrogenase: T8J41_12005, T8J41_14440.
* (2-Naphthyl)methanol => 2-Naphthaldehyde. (2-Naphthyl)methanol + NAD+ <=> 2-Naphthaldehyde + NADH + H+ (R06927, EC 1.1.1.1). Catalysed by S-(hydroxymethyl)glutathione dehydrogenase / alcohol dehydrogenase: T8J41_12005, T8J41_14440.

The pathway described above: Degradation of aromatic compounds - Nitratireductor rhodophyticola
KEGG pathway nrh01220
Class: Pathway map

Microorganisms are known to be capable of degrading diverse chemical substances including man-made chemicals in the environment that are mostly aromatic compounds. This diagram illustrates combination patterns of reaction modules for biodegradation of aromatic compounds, consisting of three main types of ring dihydroxylation modules, followed by meta- or ortho-cleavage modules, together with an optional preprocessing module for converting methyl group to carboxyl group on the aromatic ring.
